Rhamnolipid Biosynthesis RL(8:0(3-OH)/16:1(3-OH,9Z)) (PW123706)

Organism: Pseudomonas aeruginosa
Category: Metabolic

Description:
Rhamnolipids (RL) consist of a fatty acyl moiety composed of a 3-(3-hydroxyalkanoyloxy)alkaloid acid (HAA) and a sugar moiety composed of one or two rhamnose sugars. Rhamnolipids function as surfactants and virulence factors and are involved in biofilm formation and cell motility. The rhamnose sugar component is produced via the dTDP-L-rhamnose biosynthetic pathway which forms dTDP-L-rhamnose from glucose 6-phosphate (G6P) in five steps. First, glucose 6-phosphate is converted into glucose 1-phosphate (G1P) via the enzyme phosphoglucomutase (AlgC). Second, glucose 1-phosphate is converted into dTDP-D-glucose via the enzyme glucose-1-phosphate thymidylyltransferase (RmlA). Third, dTDP-D-glucose is converted into dTDP-4-dehydro-6-deoxy-D-glucose via the enzyme dTDP-glucose 4,6-dehydratase (RmlB). Fourth, dTDP-4-dehydro-6-deoxy-D-glucose is converted into dTDP-4-dehydro-L-rhamnose via the enzyme dTDP-4-dehydrorhamnose 3,5-epimerase (RmlC). Fifth, dTDP-4-dehydro-L-rhamnose is converted into dTDP-L-rhamnose via the enzyme dTDP-4-dehydrorhamnose reductase (RmlD). The HAA component is synthesized from 3-hydroxyacyl-[acyl-carrier protein] diverted from fatty acid biosynthesis via the enzyme 3-(3-hydroxydecanoyloxy)decanoate synthase (RhIA). The final step in rhamnolipid biosynthesis is the formation of the glycosidic link between the rhamnose sugar component and the HAA component. This is accomplished by two rhamnosyltransferases (RhlB and RhlC) which catalyze sequential glycosyl transfer reactions to first form mono-rhamnolipids (via RhIB) and then di-rhamnolipids (via RhIC). RHlA, RHlB, and RHlC are associated with the inner membrane.

Reactions among these elements:
1. 2 (3R)-3-Hydroxyacyl-[acyl-carrier protein]  + Water => HAA(8:0(3-OH)/16:1(3-OH,9Z)) + Hydrogen Ion + 2 [Acyl-carrier protein]; catalysed by Rhamnosyltransferase subunit A (rhlA)
2. Glucose 6-phosphate <=> Glucose 1-phosphate; catalysed by Phosphomannomutase/phosphoglucomutase (algC)
3. Thymidine 5'-triphosphate + Glucose 1-phosphate => dTDP-D-glucose + Pyrophosphate; catalysed by Glucose-1-phosphate thymidylyltransferase
4. dTDP-D-glucose => dTDP-4-dehydro-6-deoxy-D-glucose + Water; catalysed by dTDP-glucose 4,6-dehydratase
5. dTDP-4-dehydro-6-deoxy-D-glucose <=> dTDP-4-dehydro-β-L-rhamnose; catalysed by dTDP-4-dehydrorhamnose 3,5-epimerase (rmlC)
6. dTDP-4-dehydro-β-L-rhamnose + NADPH + Hydrogen Ion => NADP + dTDP-β-L-rhamnose; catalysed by dTDP-4-Dehydrorhamnose reductase, dTDP-4-dehydrorhamnose reductase

Proteins:
Phosphomannomutase/phosphoglucomutase (algC, P26276); dTDP-4-dehydrorhamnose 3,5-epimerase (rmlC, Q7AYQ8); dTDP-4-dehydrorhamnose 3,5-epimerase (rmlC, Q9HU21); 3-(3-Hydroxydecanoyloxy)decanoate synthase (rhlA, Q51559); Glucose-1-phosphate thymidylyltransferase; dTDP-glucose 4,6-dehydratase; dTDP-4-dehydrorhamnose reductase; Rhamnosyltransferase chain B; Rhamnosyltransferase 2

Genes in the diagram:
rmlA, rmlB, rmlD, rhlB, rhlC

Metabolites:
(3R)-3-Hydroxyacyl-[acyl-carrier protein] ; [ACP]; [Acyl-carrier protein]; diRL(8:0(3-OH)/16:1(3-OH,9Z)); dTDP-4-dehydro-6-deoxy-D-glucose; dTDP-4-dehydro-β-L-rhamnose; dTDP-D-glucose; dTDP-β-L-rhamnose; Fatty acid; Glucose 1-phosphate; Glucose 6-phosphate; HAA(8:0(3-OH)/16:1(3-OH,9Z)); Hydrogen Ion; Magnesium; monoRL(8:0(3-OH)/16:1(3-OH,9Z)); NAD; NADP; NADPH; Pyrophosphate; Thymidine 5'-triphosphate; Water

References:
PMID 16160828, PMID 10521708, PMID 30919102, PMID 28599506, PMID 18326581